# Biosynthesis of nucleotide sugars - Vogesella sp. LIG4
KEGG pathway vol01250
Organism: Vogesella sp. LIG4
Derived from the reference map by orthology, which does not show that the pathway is active here.
Only part of this genome's gene assignments is listed here.
Class: Pathway map

## Reactions
- D-glycero-beta-D-manno-Heptose 1-phosphate => ADP-D-glycero-beta-D-manno-heptose. ATP + D-glycero-beta-D-manno-Heptose 1-phosphate <=> Diphosphate + ADP-D-glycero-beta-D-manno-heptose (R05644, EC 2.7.7.70). Catalysed by D-glycero-beta-D-manno-heptose 1-phosphate adenylyltransferase: PSELUDRAFT_1066.
